One subsystem of AGORA2 Staphylococcus aureus KLT6, a genome-scale metabolic model of Staphylococcus aureus KLT6, version 2.01: 21 reactions and 22 genes.

reaction | equation | compartment | EC | gene rule | PMID
aspartate kinase, irreversible | L-aspartate + ATP -> 4-Phospho-L-aspartate + ADP | cytosol | - | 1283278.3.1190.peg or 1283278.3.1252.peg | -
aspartate-semialdehyde dehydrogenase | L-Aspartate 4-semialdehyde + Nicotinamide adenine dinucleotide phosphate + hydrogenphosphate <-> 4-Phospho-L-aspartate + proton + Nicotinamide adenine dinucleotide phosphate - reduced | cytosol | 1.2.1.11 | 1283278.3.1253_2.peg | -
choline dehydrogenase | Choline + Nicotinamide adenine dinucleotide -> betaine aldehyde + proton + Nicotinamide adenine dinucleotide - reduced | cytosol | 1.1.1.-, 1.1.1.1 | H059_RS1000000221815 | -
betaine-aldehyde dehydrogenase | betaine aldehyde + Water + Nicotinamide adenine dinucleotide -> glycine betaine + 2 proton + Nicotinamide adenine dinucleotide - reduced | cytosol | 1.2.1.8 | H059_RS1000000221820 | -
betaine-aldehyde dehydrogenase | betaine aldehyde + Water + Nicotinamide adenine dinucleotide phosphate -> glycine betaine + 2 proton + Nicotinamide adenine dinucleotide phosphate - reduced | cytosol | 1.2.1.8 | H059_RS1000000221820 | -
glycerate dehydrogenase | proton + 3-hydroxypyruvate + Nicotinamide adenine dinucleotide - reduced <-> D-glycerate + Nicotinamide adenine dinucleotide | cytosol | 1.1.1.29 | H059_RS1000000213670 or H059_RS1000000220230 | -
Glycerate dehydrogenase (NADP) | proton + 3-hydroxypyruvate + Nicotinamide adenine dinucleotide phosphate - reduced <-> D-glycerate + Nicotinamide adenine dinucleotide phosphate | cytosol | 1.1.1.79, 1.1.1.81 | H059_RS1000000220230 or H059_RS1000000213670 | -
homoserine dehydrogenase (NADH) | L-homoserine + Nicotinamide adenine dinucleotide <-> L-Aspartate 4-semialdehyde + proton + Nicotinamide adenine dinucleotide - reduced | cytosol | 1.1.1.3 | 1283278.3.1191.peg | -
homoserine dehydrogenase (NADPH) | L-homoserine + Nicotinamide adenine dinucleotide phosphate <-> L-Aspartate 4-semialdehyde + proton + Nicotinamide adenine dinucleotide phosphate - reduced | cytosol | 1.1.1.3 | 1283278.3.1191.peg | -
homoserine kinase | ATP + L-homoserine -> ADP + proton + O-phosphonato-L-homoserine(2-) | cytosol | 2.7.1.39 | 1283278.3.1193_6.peg | -
Threonine Synthase | Water + O-phosphonato-L-homoserine(2-) -> hydrogenphosphate + L-threonine | cytosol | 4.2.3.1 | 1283278.3.1192.peg | -
Threonine aldolase | L-threonine -> Acetaldehyde + Glycine | cytosol | - | 1283278.3.1179.peg | -
glycine-cleavage complex | Glycine + proton + Lipoylprotein -> S-Aminomethyldihydrolipoylprotein + Carbon dioxide | cytosol | 1.4.4.2 | H059_RS1000000216760 or H059_RS1000000216765 | -
glycine cleavage complex | S-Aminomethyldihydrolipoylprotein + 5,6,7,8-Tetrahydrofolate -> Dihydrolipolprotein + 5,10-Methylenetetrahydrofolate + Ammonium | cytosol | 2.1.2.10 | H059_RS1000000216770 and H059_RS1000000213425 | -
glycine-cleavage complex | Dihydrolipolprotein + Nicotinamide adenine dinucleotide -> proton + Lipoylprotein + Nicotinamide adenine dinucleotide - reduced | cytosol | 1.8.1.4 | (unknown gene and H059_RS1000000213425) or (H059_RS1000000216760 and H059_RS1000000213425 and H059_RS1000000216765) | -
Glycine Hydroxymethyltransferase, Reversible | L-serine + 5,6,7,8-Tetrahydrofolate <-> Glycine + Water + 5,10-Methylenetetrahydrofolate | cytosol | 2.1.2.1 | 1283278.3.1879.peg | -
glycine C-acetyltransferase irreversible | Acetyl-CoA + Glycine -> L-2-amino-3-oxobutanoic acid + Coenzyme A | cytosol | - | 1283278.3.479_4.peg | -
L-threonine dehydrogenase | Nicotinamide adenine dinucleotide + L-threonine -> L-2-amino-3-oxobutanoic acid + proton + Nicotinamide adenine dinucleotide - reduced | cytosol | 1.1.1.103 | 1283278.3.482.peg | -
L-Threonine Deaminase | L-threonine -> 2-Oxobutanoate + Ammonium | cytosol | 4.3.1.19 | 1283278.3.1301_2.peg or 1283278.3.1827_3.peg | -
Phosphoserine Transaminase | 3-phosphonatooxypyruvate(3-) + L-glutamate -> 2-Oxoglutarate + O-Phospho-L-serine | cytosol | 2.6.1.52 | 1283278.3.1574_3.peg | -
Phosphoserine Phosphatase (L-Serine) | Water + O-Phospho-L-serine -> hydrogenphosphate + L-serine | cytosol | 3.1.3.3 | 1283278.3.1576_4.peg | -

Subsystem: Glycine, serine, alanine, and threonine metabolism